# Metabolic pathways - Francisella tularensis subsp. holarctica VT68 (part 4 of 5)
KEGG pathway ftv01100
Organism: Francisella tularensis subsp. holarctica VT68 (Prokaryotes > Bacteria > other Gammaproteobacteria > Francisella)
Projected from a reference pathway through KEGG orthologs, so not all of it need apply to this organism.

Further reactions
Indoleglycerol phosphate <=> Indole. Indoleglycerol phosphate <=> Indole + D-Glyceraldehyde 3-phosphate (R02340, EC 4.2.1.20). Catalysed by tryptophan synthase alpha chain: trpA; tryptophan synthase beta chain: trpB.
Acetate <=> Acetyl-CoA. ATP + Acetate + CoA <=> AMP + Diphosphate + Acetyl-CoA (R00235, EC 6.2.1.1). Catalysed by acetyl-CoA synthetase: CH67_1735.
2-Oxo-3-hydroxy-4-phosphobutanoate <=> O-Phospho-4-hydroxy-L-threonine. O-Phospho-4-hydroxy-L-threonine + 2-Oxoglutarate <=> 2-Oxo-3-hydroxy-4-phosphobutanoate + L-Glutamate (R05085, EC 2.6.1.52). Catalysed by phosphoserine aminotransferase: CH67_1360.
L-Lysine <=> Cadaverine. L-Lysine <=> Cadaverine + CO2 (R00462, EC 4.1.1.18). Catalysed by lysine decarboxylase: cadA (CH67_777).
Adenosine <=> Inosine. Adenosine + H2O <=> Inosine + Ammonia (R01560, EC 3.5.4.4). Catalysed by adenosine deaminase: CH67_1776; purine-nucleoside/S-methyl-5'-thioadenosine phosphorylase / adenosine deaminase: CH67_1213.
Inosine <=> Hypoxanthine. Inosine + Orthophosphate <=> Hypoxanthine + alpha-D-Ribose 1-phosphate (R01863, EC 2.4.2.1). Catalysed by purine-nucleoside phosphorylase: deoD; purine-nucleoside/S-methyl-5'-thioadenosine phosphorylase / adenosine deaminase: CH67_1213.
Thiamin monophosphate <=> Thiamine. Thiamin monophosphate + H2O <=> Thiamine + Orthophosphate (R02135, EC 3.1.3.100). Catalysed by ribosome biogenesis GTPase / thiamine phosphate phosphatase: rsgA (CH67_1980).
Thiamine <=> Thiamin diphosphate. ATP + Thiamine <=> AMP + Thiamin diphosphate (R00619, EC 2.7.6.2). Catalysed by thiamine pyrophosphokinase: CH67_1873.
UDP-N-acetyl-alpha-D-glucosamine <=> UDP-2-acetamido-4-dehydro-2,6-dideoxyglucose. UDP-N-acetyl-alpha-D-glucosamine <=> UDP-2-acetamido-4-dehydro-2,6-dideoxyglucose + H2O (R10266, EC 4.2.1.135). Catalysed by UDP-N-acetylglucosamine 4,6-dehydratase: CH67_905.
S-Adenosyl-L-homocysteine <=> S-Ribosyl-L-homocysteine. S-Adenosyl-L-homocysteine + H2O <=> S-Ribosyl-L-homocysteine + Adenine (R00194, EC 3.2.2.9). Catalysed by adenosylhomocysteine/aminodeoxyfutalosine nucleosidase: mtnN.
Ammonia <=> L-Glutamine. ATP + L-Glutamate + Ammonia <=> ADP + Orthophosphate + L-Glutamine (R00253, EC 6.3.1.2). Catalysed by glutamine synthetase: CH67_171.
(2R)-3-Sulfolactate <=> 3-Sulfopyruvate. (2R)-3-Sulfolactate + NAD+ <=> 3-Sulfopyruvate + NADH + H+ (R07136, EC 1.1.1.37). Catalysed by malate dehydrogenase: mdh.
Sedoheptulose 7-phosphate <=> D-glycero-beta-D-manno-Heptose 7-phosphate (R05645, EC 5.3.1.28). Catalysed by D-sedoheptulose 7-phosphate isomerase: gmhA (CH67_324).
Acetoacetate <=> (R)-3-Hydroxybutanoate. (R)-3-Hydroxybutanoate + NAD+ <=> Acetoacetate + NADH + H+ (R01361, EC 1.1.1.30). Catalysed by 3-hydroxybutyrate dehydrogenase: CH67_1656.
Acetoacetate <=> Acetone. Acetoacetate <=> Acetone + CO2 (R01366, EC 4.1.1.4). Catalysed by acetoacetate decarboxylase: CH67_1654.
6-Amino-6-deoxyfutalosine <=> Dehypoxanthine futalosine. 6-Amino-6-deoxyfutalosine + H2O <=> Dehypoxanthine futalosine + Adenine (R10668, EC 3.2.2.30). Catalysed by adenosylhomocysteine/aminodeoxyfutalosine nucleosidase: mtnN.
L-Serine <=> Pyruvate. L-Serine <=> Pyruvate + Ammonia (R00220, EC 4.3.1.17). Catalysed by L-serine dehydratase: CH67_1710.
8-Amino-7-(carboxyamino)nonanoate <=> Dethiobiotin. 8-Amino-7-(carboxyamino)nonanoate + ATP <=> Dethiobiotin + ADP + Orthophosphate (R12934, EC 6.3.3.3). Catalysed by dethiobiotin synthetase: bioD.
1D-myo-Inositol 3-phosphate <=> myo-Inositol. 1D-myo-Inositol 3-phosphate + H2O <=> myo-Inositol + Orthophosphate (R01187, EC 3.1.3.25). Catalysed by myo-inositol-1(or 4)-monophosphatase: CH67_1487.
(S)-1-Pyrroline-5-carboxylate <=> L-Proline. L-Proline + NADP+ <=> (S)-1-Pyrroline-5-carboxylate + NADPH + H+ (R01251, EC 1.5.1.2). Catalysed by pyrroline-5-carboxylate reductase: proC (CH67_860).
Sulfate <=> Adenylyl sulfate. ATP + Sulfate <=> Diphosphate + Adenylyl sulfate (R00529, EC 2.7.7.4). Catalysed by sulfate adenylyltransferase subunit 1: cysN (CH67_1380).
Adenylyl sulfate <=> 3'-Phosphoadenylyl sulfate. ATP + Adenylyl sulfate <=> ADP + 3'-Phosphoadenylyl sulfate (R00509, EC 2.7.1.25). Catalysed by adenylylsulfate kinase: cysC (CH67_1382).
(R)-2-Methylmalate <=> 2-Methylmaleate. (R)-2-Methylmalate <=> 2-Methylmaleate + H2O (R03896, EC 4.2.1.35). Catalysed by 3-isopropylmalate/(R)-2-methylmalate dehydratase large subunit: leuC; 3-isopropylmalate/(R)-2-methylmalate dehydratase small subunit: leuD.
2-Methylmaleate <=> D-erythro-3-Methylmalate. 2-Methylmaleate + H2O <=> D-erythro-3-Methylmalate (R03898, EC 4.2.1.35). Catalysed by 3-isopropylmalate/(R)-2-methylmalate dehydratase large subunit: leuC; 3-isopropylmalate/(R)-2-methylmalate dehydratase small subunit: leuD.
1-Acyl-sn-glycerol 3-phosphate <=> Phosphatidate. Phosphatidate + CoA <=> 1-Acyl-sn-glycerol 3-phosphate + Acyl-CoA (R02241, EC 2.3.1.51). Catalysed by 1-acyl-sn-glycerol-3-phosphate acyltransferase: CH67_344, CH67_345.
(S)-1-Pyrroline-5-carboxylate <=> L-Proline. L-Proline + NAD+ <=> (S)-1-Pyrroline-5-carboxylate + NADH + H+ (R01248, EC 1.5.1.2). Catalysed by pyrroline-5-carboxylate reductase: proC.
Sedoheptulose 7-phosphate <=> D-glycero-alpha-D-manno-Heptose 7-phosphate (R09769, EC 5.3.1.28). Catalysed by D-sedoheptulose 7-phosphate isomerase: gmhA.
L-Glutamate <=> 4-Aminobutanoate. L-Glutamate <=> 4-Aminobutanoate + CO2 (R00261, EC 4.1.1.15). Catalysed by glutamate decarboxylase: CH67_133.
L-Arogenate <=> L-Phenylalanine. L-Arogenate <=> L-Phenylalanine + H2O + CO2 (R00691, EC 4.2.1.51, 4.2.1.91). Catalysed by cyclohexadienyl dehydratase: CH67_462; prephenate dehydratase: pheA.
Hexadecanoic acid <=> Palmitoyl-CoA. ATP + Hexadecanoic acid + CoA <=> AMP + Palmitoyl-CoA + Diphosphate (R01280, EC 6.2.1.3). Catalysed by long-chain-fatty-acid---CoA ligase: CH67_1012, CH67_899.
Ubiquinone + NADH + H+ => Ubiquinol + NAD+. Ubiquinone + NADH + H+ + 4 H+ <=> Ubiquinol + NAD+ + 4 H+ (R11945, EC 7.1.1.2). Catalysed by NADH-quinone oxidoreductase subunit A: CH67_101; NADH-quinone oxidoreductase subunit B: CH67_100; NADH-quinone oxidoreductase subunit C: nuoC (CH67_99); NADH-quinone oxidoreductase subunit D: nuoD (CH67_98); NADH-quinone oxidoreductase subunit E: nuoE (CH67_97); NADH-quinone oxidoreductase subunit F: nuoF (CH67_96); NADH-quinone oxidoreductase subunit G: nuoG (CH67_95); NADH-quinone oxidoreductase subunit H: CH67_94; NADH-quinone oxidoreductase subunit I: CH67_93; NADH-quinone oxidoreductase subunit J: CH67_92; NADH-quinone oxidoreductase subunit K: CH67_91; NADH-quinone oxidoreductase subunit L: CH67_90; NADH-quinone oxidoreductase subunit M: CH67_89; NADH-quinone oxidoreductase subunit N: CH67_88.
D-Ribose 5-phosphate <=> 5-Phospho-alpha-D-ribose 1-diphosphate. ATP + D-Ribose 5-phosphate <=> AMP + 5-Phospho-alpha-D-ribose 1-diphosphate (R01049, EC 2.7.6.1). Catalysed by ribose-phosphate pyrophosphokinase: prs (CH67_1286).
D-Ribose 5-phosphate + D-Glyceraldehyde 3-phosphate + L-Glutamine <=> Pyridoxal phosphate. D-Ribose 5-phosphate + D-Glyceraldehyde 3-phosphate + L-Glutamine <=> Pyridoxal phosphate + L-Glutamate + 3 H2O + Orthophosphate (R10089, EC 4.3.3.6). Catalysed by pyridoxal 5'-phosphate synthase pdxS subunit: CH67_1945; pyridoxal 5'-phosphate synthase pdxT subunit: pdxT (CH67_1944).
2-Oxoadipate <=> Glutaryl-CoA. 2-Oxoadipate + CoA + NAD+ <=> Glutaryl-CoA + CO2 + NADH + H+ (R01933, EC 1.2.1.-). Catalysed by dihydrolipoyl dehydrogenase: lpdA; 2-oxoglutarate dehydrogenase E2 component (dihydrolipoamide succinyltransferase): sucB.
Malonyl-[acyl-carrier protein] + Hexadecanoyl-[acp] <=> 3-Oxostearoyl-[acp]. Hexadecanoyl-[acp] + Malonyl-[acyl-carrier protein] <=> 3-Oxostearoyl-[acp] + Acyl-carrier protein + CO2 (R07762, EC 2.3.1.179). Catalysed by 3-oxoacyl-[acyl-carrier-protein] synthase II: fabF.
3-Oxostearoyl-[acp] <=> (3R)-3-Hydroxyoctadecanoyl-[acyl-carrier protein]. 3-Oxostearoyl-[acp] + NADPH + H+ <=> (3R)-3-Hydroxyoctadecanoyl-[acyl-carrier protein] + NADP+ (R07763, EC 1.1.1.100). Catalysed by 3-oxoacyl-[acyl-carrier protein] reductase: fabG, CH67_1618.
(3R)-3-Hydroxyoctadecanoyl-[acyl-carrier protein] <=> (2E)-Octadecenoyl-[acp]. (3R)-3-Hydroxyoctadecanoyl-[acyl-carrier protein] <=> (2E)-Octadecenoyl-[acp] + H2O (R07764, EC 2.3.1.-, 4.2.1.-). Catalysed by 3-hydroxyacyl-[acyl-carrier-protein] dehydratase: fabZ.
(2E)-Octadecenoyl-[acp] <=> Octadecanoyl-[acyl-carrier protein]. (2E)-Octadecenoyl-[acp] + NADH + H+ <=> Octadecanoyl-[acyl-carrier protein] + NAD+ (R07765, EC 1.3.1.9). Catalysed by enoyl-[acyl-carrier protein] reductase I: fabI.
Octanoic acid <=> [Lipoyl-carrier protein E2]-N6-octanoyl-L-lysine. ATP + Octanoic acid + Lipoyl-carrier protein E2 <=> [Lipoyl-carrier protein E2]-N6-octanoyl-L-lysine + AMP + Diphosphate (R12429, EC 6.3.1.20). Catalysed by lipoate---protein ligase: CH67_1304.
Retinol <=> Retinal. Retinol + NAD+ <=> Retinal + NADH + H+ (R02124, EC 1.1.1.1). Catalysed by S-(hydroxymethyl)glutathione dehydrogenase / alcohol dehydrogenase: CH67_674.
CoA <=> Acyl-carrier protein. CoA + Apo-[acyl-carrier protein] <=> Adenosine 3',5'-bisphosphate + Acyl-carrier protein (R01625, EC 2.7.8.-). Catalysed by 4'-phosphopantetheinyl transferase: CH67_134.
Propanoyl-CoA <=> Propanoyl phosphate. Propanoyl-CoA + Orthophosphate <=> Propanoyl phosphate + CoA (R00921, EC 2.3.1.8). Catalysed by phosphate acetyltransferase: pta.
Propanoyl-CoA <=> 2-Methylacetoacetyl-CoA. Propanoyl-CoA + Acetyl-CoA <=> CoA + 2-Methylacetoacetyl-CoA (R00927, EC 2.3.1.16). Catalysed by acetyl-CoA acyltransferase: CH67_896.
L-Glutamate <=> L-Glutamine. L-Glutamine + H2O <=> L-Glutamate + Ammonia (R00256, EC 3.5.1.2, 6.3.5.5). Catalysed by glutaminase: glsA (CH67_172); carbamoyl-phosphate synthase large subunit: carB; carbamoyl-phosphate synthase small subunit: carA.
2-Oxoglutaramate <=> 2-Oxoglutarate. 2-Oxoglutaramate + H2O <=> 2-Oxoglutarate + Ammonia (R00269, EC 3.5.1.3). Catalysed by omega-amidase: CH67_959.
L-Glutamate <=> D-Glutamate (R00260, EC 5.1.1.3). Catalysed by glutamate racemase: murI (CH67_1073).
L-Glutamate <=> (S)-1-Pyrroline-5-carboxylate. (S)-1-Pyrroline-5-carboxylate + NAD+ + 2 H2O <=> L-Glutamate + NADH + H+ (R00707, EC 1.2.1.88). Catalysed by RHH-type transcriptional regulator, proline utilization regulon repressor / proline dehydrogenase / delta 1-pyrroline-5-carboxylate dehydrogenase: CH67_1138.
(4R)-4-Hydroxy-2-oxoglutarate <=> L-erythro-4-Hydroxyglutamate. L-erythro-4-Hydroxyglutamate + 2-Oxoglutarate <=> (4R)-4-Hydroxy-2-oxoglutarate + L-Glutamate (R05052, EC 2.6.1.1). Catalysed by aspartate aminotransferase: CH67_1119, CH67_676.
L-erythro-4-Hydroxyglutamate <=> L-1-Pyrroline-3-hydroxy-5-carboxylate. L-1-Pyrroline-3-hydroxy-5-carboxylate + NAD+ + 2 H2O <=> L-erythro-4-Hydroxyglutamate + NADH + H+ (R04444, EC 1.2.1.88). Catalysed by RHH-type transcriptional regulator, proline utilization regulon repressor / proline dehydrogenase / delta 1-pyrroline-5-carboxylate dehydrogenase: CH67_1138.
L-erythro-4-Hydroxyglutamate <=> L-1-Pyrroline-3-hydroxy-5-carboxylate. L-1-Pyrroline-3-hydroxy-5-carboxylate + NADP+ + 2 H2O <=> L-erythro-4-Hydroxyglutamate + NADPH + H+ (R04445, EC 1.2.1.88). Catalysed by RHH-type transcriptional regulator, proline utilization regulon repressor / proline dehydrogenase / delta 1-pyrroline-5-carboxylate dehydrogenase: CH67_1138.
L-erythro-4-Hydroxyglutamate <=> L-4-Hydroxyglutamate semialdehyde. L-erythro-4-Hydroxyglutamate + NADH + H+ <=> L-4-Hydroxyglutamate semialdehyde + NAD+ + H2O (R05051, EC 1.2.1.88). Catalysed by RHH-type transcriptional regulator, proline utilization regulon repressor / proline dehydrogenase / delta 1-pyrroline-5-carboxylate dehydrogenase: CH67_1138.
Glyoxylate <=> Glycolate. Glycolate + Acceptor <=> Glyoxylate + Reduced acceptor (R00476, EC 1.1.99.14). Catalysed by glycolate dehydrogenase FAD-linked subunit: CH67_1122, CH67_1123.
Pyridoxine <=> Pyridoxine phosphate. ATP + Pyridoxine <=> ADP + Pyridoxine phosphate (R01909, EC 2.7.1.35). Catalysed by pyridoxine kinase: CH67_474.
Glycine <=> L-2-Amino-3-oxobutanoic acid. Acetyl-CoA + Glycine <=> CoA + L-2-Amino-3-oxobutanoic acid (R00371, EC 2.3.1.29). Catalysed by glycine C-acetyltransferase: kbl (CH67_1919).
L-Threonine <=> L-2-Amino-3-oxobutanoic acid. L-Threonine + NAD+ <=> L-2-Amino-3-oxobutanoic acid + NADH + H+ (R01465, EC 1.1.1.103). Catalysed by threonine 3-dehydrogenase: tdh (CH67_1920).
Pyruvate <=> (S)-Lactate. (S)-Lactate + 2 Ferricytochrome c <=> Pyruvate + 2 Ferrocytochrome c + 2 H+ (R00196, EC 1.1.2.3). Catalysed by L-lactate dehydrogenase (cytochrome): CH67_1309, CH67_489.
Acetate <=> Acetyl adenylate. ATP + Acetate <=> Diphosphate + Acetyl adenylate (R00316, EC 6.2.1.1). Catalysed by acetyl-CoA synthetase: CH67_1735.
Acetyl adenylate <=> Acetyl-CoA. Acetyl adenylate + CoA <=> AMP + Acetyl-CoA (R00236, EC 6.2.1.1). Catalysed by acetyl-CoA synthetase: CH67_1735.
Pyruvate <=> Acetyl-CoA. Pyruvate + CoA + NAD+ <=> Acetyl-CoA + CO2 + NADH + H+ (R00209, EC 1.2.1.104). Catalysed by pyruvate dehydrogenase E1 component: aceE (CH67_595); dihydrolipoyl dehydrogenase: lpdA; pyruvate dehydrogenase E2 component (dihydrolipoyllysine-residue acetyltransferase): aceF (CH67_596).
Pyruvate <=> (R)-Lactate. (R)-Lactate + Acceptor <=> Pyruvate + Reduced acceptor (R00297, EC 1.1.99.6). Catalysed by D-lactate dehydrogenase: CH67_1311, CH67_1312.
L-Cysteate <=> 3-Sulfopyruvate. L-Cysteate + 2-Oxoglutarate <=> 3-Sulfopyruvate + L-Glutamate (R02433, EC 2.6.1.1). Catalysed by aspartate aminotransferase: CH67_1119, CH67_676.
D-Alanine <=> D-Alanyl-D-alanine. ATP + 2 D-Alanine <=> ADP + Orthophosphate + D-Alanyl-D-alanine (R01150, EC 6.3.2.4). Catalysed by D-alanine-D-alanine ligase: CH67_182.
Pyruvate <=> Mercaptopyruvate. Mercaptopyruvate + Thioredoxin <=> Hydrogen sulfide + Pyruvate + Thioredoxin disulfide (R03105, EC 2.8.1.2). Catalysed by thiosulfate/3-mercaptopyruvate sulfurtransferase: CH67_261.
3-Sulfinylpyruvate <=> 3-Sulfino-L-alanine. 3-Sulfino-L-alanine + 2-Oxoglutarate <=> 3-Sulfinylpyruvate + L-Glutamate (R02619, EC 2.6.1.1). Catalysed by aspartate aminotransferase: CH67_1119, CH67_676.
3-Sulfino-L-alanine <=> Sulfur dioxide. 3-Sulfino-L-alanine <=> L-Alanine + Sulfur dioxide (R00863, EC 4.1.1.12). Catalysed by aspartate 4-decarboxylase: aspD (CH67_605).
L-Cysteine + [Enzyme]-cysteine <=> [Enzyme]-S-sulfanylcysteine. [Enzyme]-cysteine + L-Cysteine <=> [Enzyme]-S-sulfanylcysteine + L-Alanine (R07460, EC 2.8.1.7). Catalysed by cysteine desulfurase: CH67_1043.
3-Sulfino-L-alanine <=> Hypotaurine. 3-Sulfino-L-alanine <=> Hypotaurine + CO2 (R02466, EC 4.1.1.15). Catalysed by glutamate decarboxylase: CH67_133.
Taurine <=> L-Cysteate. L-Cysteate <=> Taurine + CO2 (R01682, EC 4.1.1.15). Catalysed by glutamate decarboxylase: CH67_133.
Mercaptopyruvate <=> L-Cysteine. L-Cysteine + 2-Oxoglutarate <=> Mercaptopyruvate + Glutamate (R00896, EC 2.6.1.1). Catalysed by aspartate aminotransferase: CH67_1119, CH67_676.
Methylglyoxal <=> Hydroxyacetone. Methylglyoxal + NADPH + H+ <=> Hydroxyacetone + NADP+ (R02528, EC 1.1.1.-). Catalysed by NADP-dependent alcohol dehydrogenase: CH67_1313.
Phosphoenolpyruvate <=> Pyruvate. Nucleoside triphosphate + Pyruvate <=> NDP + Phosphoenolpyruvate (R02320, EC 2.7.1.40). Catalysed by pyruvate kinase: pyk.
Oxaloacetate <=> L-Aspartate. L-Aspartate + H2O + Oxygen <=> Oxaloacetate + Ammonia + Hydrogen peroxide (R00357, EC 1.4.3.16). Catalysed by L-aspartate oxidase: nadB.
2-Oxoglutarate <=> Succinyl-CoA. 2-Oxoglutarate + CoA + NAD+ <=> Succinyl-CoA + CO2 + NADH + H+ (R08549, EC 1.2.1.105). Catalysed by 2-oxoglutarate dehydrogenase E1 component: sucA; dihydrolipoyl dehydrogenase: lpdA; 2-oxoglutarate dehydrogenase E2 component (dihydrolipoamide succinyltransferase): sucB.
D-Glutamate <=> D-Glutamine. D-Glutamine + H2O <=> D-Glutamate + Ammonia (R01579, EC 3.5.1.2). Catalysed by glutaminase: glsA.
(S)-3-Hydroxyisobutyrate <=> (S)-Methylmalonate semialdehyde. (S)-3-Hydroxyisobutyrate + NAD+ <=> (S)-Methylmalonate semialdehyde + NADH + H+ (R05066, EC 1.1.1.31). Catalysed by 3-hydroxyisobutyrate dehydrogenase: CH67_282.
L-Phenylalanine <=> 2-Phenylacetamide. L-Phenylalanine + Oxygen <=> 2-Phenylacetamide + CO2 (R00698, EC 1.11.1.21). Catalysed by catalase-peroxidase: katG (CH67_1901).
4-Coumaryl alcohol <=> p-Hydroxyphenyl lignin (R04007, EC 1.11.1.21). Catalysed by catalase-peroxidase: katG.
Coniferyl alcohol <=> Guaiacyl lignin (R02596, EC 1.11.1.21). Catalysed by catalase-peroxidase: katG.
Sinapyl alcohol <=> Syringyl lignin (R03919, EC 1.11.1.21). Catalysed by catalase-peroxidase: katG.
Itaconate <=> Itaconyl-CoA. ATP + Itaconate + CoA <=> ADP + Orthophosphate + Itaconyl-CoA (R02404, EC 6.2.1.5). Catalysed by succinyl-CoA synthetase alpha subunit: sucD; succinyl-CoA synthetase beta subunit: sucC.
GTP <=> Guanosine 3'-diphosphate 5'-triphosphate. ATP + GTP <=> AMP + Guanosine 3'-diphosphate 5'-triphosphate (R00429, EC 2.7.6.5). Catalysed by GTP pyrophosphokinase: CH67_567; GTP diphosphokinase / guanosine-3',5'-bis(diphosphate) 3'-diphosphatase: CH67_1806.
Guanosine 3'-diphosphate 5'-triphosphate <=> Guanosine 3',5'-bis(diphosphate). Guanosine 3'-diphosphate 5'-triphosphate + H2O <=> Guanosine 3',5'-bis(diphosphate) + Orthophosphate (R03409, EC 3.6.1.11, 3.6.1.40). Catalysed by exopolyphosphatase / guanosine-5'-triphosphate,3'-diphosphate pyrophosphatase: CH67_927.
Guanosine 3',5'-bis(diphosphate) <=> GDP. Guanosine 3',5'-bis(diphosphate) + H2O <=> GDP + Diphosphate (R00336, EC 3.1.7.2). Catalysed by GTP diphosphokinase / guanosine-3',5'-bis(diphosphate) 3'-diphosphatase: CH67_1806.
GDP <=> GTP. GTP + Pyruvate <=> GDP + Phosphoenolpyruvate (R00430, EC 2.7.1.40). Catalysed by pyruvate kinase: pyk.
Guanine <=> GMP. GMP + Diphosphate <=> Guanine + 5-Phospho-alpha-D-ribose 1-diphosphate (R01229, EC 2.4.2.8). Catalysed by hypoxanthine phosphoribosyltransferase: hpt (CH67_205).
Xanthine <=> Xanthosine 5'-phosphate. Xanthosine 5'-phosphate + Diphosphate <=> Xanthine + 5-Phospho-alpha-D-ribose 1-diphosphate (R02142, EC 2.4.2.8). Catalysed by hypoxanthine phosphoribosyltransferase: hpt.
Xanthosine <=> Xanthine. Xanthosine + Orthophosphate <=> Xanthine + alpha-D-Ribose 1-phosphate (R02297, EC 2.4.2.1). Catalysed by purine-nucleoside phosphorylase: deoD.
dGTP <=> dGMP. dGTP + H2O <=> dGMP + Diphosphate (R01855, EC 3.6.1.-). Catalysed by XTP/dITP diphosphohydrolase: rdgB (CH67_859).
dGTP <=> Deoxyguanosine. dGTP + H2O <=> Deoxyguanosine + Triphosphate (R01856, EC 3.1.5.1). Catalysed by dGTPase: dgt (CH67_1899).
Deoxyguanosine <=> Guanine. Deoxyguanosine + Orthophosphate <=> Guanine + 2-Deoxy-D-ribose 1-phosphate (R01969, EC 2.4.2.1). Catalysed by purine-nucleoside phosphorylase: deoD.
Dihydrofolate <=> Folate. Dihydrofolate + NAD+ <=> Folate + NADH + H+ (R02235, EC 1.5.1.3). Catalysed by dihydrofolate reductase: dfrA.
Folate <=> Tetrahydrofolate. Tetrahydrofolate + 2 NAD+ <=> Folate + 2 NADH + 2 H+ (R00937, EC 1.5.1.3). Catalysed by dihydrofolate reductase: dfrA.
Tetrahydrofolate <=> 10-Formyltetrahydrofolate. 10-Formyltetrahydrofolate + H2O <=> Formate + Tetrahydrofolate (R00944, EC 3.5.1.10). Catalysed by formyltetrahydrofolate deformylase: purU (CH67_1915).
Folinic acid <=> 5,10-Methenyltetrahydrofolate. ATP + Folinic acid + H+ <=> ADP + Orthophosphate + 5,10-Methenyltetrahydrofolate (R02301, EC 6.3.3.2). Catalysed by 5-formyltetrahydrofolate cyclo-ligase: CH67_1049.
Tetrahydrofolate <=> 10-Formyltetrahydrofolate. L-Methionyl-tRNA + 10-Formyltetrahydrofolate <=> Tetrahydrofolate + N-Formylmethionyl-tRNA (R03940, EC 2.1.2.9). Catalysed by methionyl-tRNA formyltransferase: fmt (CH67_1660).
Tetrahydrofolate <=> 5,10-Methenyltetrahydrofolate. 5'-Phosphoribosylglycinamide + 5,10-Methenyltetrahydrofolate + H2O <=> 5'-Phosphoribosyl-N-formylglycinamide + Tetrahydrofolate (R04326, EC 2.1.2.2). Catalysed by phosphoribosylglycinamide formyltransferase 1: purN.
Folate <=> Tetrahydrofolate. Tetrahydrofolate + 2 NADP+ <=> Folate + 2 NADPH + 2 H+ (R00940, EC 1.5.1.3). Catalysed by dihydrofolate reductase: dfrA.
Dihydrofolate <=> Folate. Dihydrofolate + NADP+ <=> Folate + NADPH + H+ (R02236, EC 1.5.1.3). Catalysed by dihydrofolate reductase: dfrA.
Thiosulfate <=> Sulfite. Thiosulfate + Cyanide ion <=> Sulfite + Thiocyanate (R01931, EC 2.8.1.1). Catalysed by thiosulfate/3-mercaptopyruvate sulfurtransferase: CH67_261.
P1,P4-Bis(5'-adenosyl)tetraphosphate <=> ADP. P1,P4-Bis(5'-adenosyl)tetraphosphate + H2O <=> 2 ADP (R00125, EC 3.6.1.41). Catalysed by bis(5'-nucleosyl)-tetraphosphatase (symmetrical): apaH (CH67_1995).
Adenosine <=> Adenine. Adenosine + Orthophosphate <=> Adenine + alpha-D-Ribose 1-phosphate (R01561, EC 2.4.2.1). Catalysed by purine-nucleoside phosphorylase: deoD; purine-nucleoside/S-methyl-5'-thioadenosine phosphorylase / adenosine deaminase: CH67_1213.
AMP <=> Adenine. AMP + Diphosphate <=> Adenine + 5-Phospho-alpha-D-ribose 1-diphosphate (R00190, EC 2.4.2.7). Catalysed by adenine phosphoribosyltransferase: apt (CH67_51).
dATP <=> dADP. dATP + Pyruvate <=> dADP + Phosphoenolpyruvate (R01138, EC 2.7.1.40). Catalysed by pyruvate kinase: pyk.
dADP <=> dAMP. ATP + dAMP <=> ADP + dADP (R01547, EC 2.7.4.3). Catalysed by adenylate kinase: CH67_1127.
Deoxyadenosine <=> Deoxyinosine. Deoxyadenosine + H2O <=> Deoxyinosine + Ammonia (R02556, EC 3.5.4.4). Catalysed by adenosine deaminase: CH67_1776.
Deoxyadenosine <=> Adenine. Deoxyadenosine + Orthophosphate <=> Adenine + 2-Deoxy-D-ribose 1-phosphate (R02557, EC 2.4.2.1). Catalysed by purine-nucleoside phosphorylase: deoD.
S-Sulfanylglutathione <=> Sulfite. S-Sulfanylglutathione + Oxygen + H2O <=> Glutathione + Sulfite (R08678, EC 1.13.11.18). Catalysed by sulfur dioxygenase: CH67_953.
1-(5'-Phosphoribosyl)-5-amino-4-imidazolecarboxamide <=> 5-Amino-4-imidazolecarboxyamide. 1-(5'-Phosphoribosyl)-5-amino-4-imidazolecarboxamide + Diphosphate <=> 5-Amino-4-imidazolecarboxyamide + 5-Phospho-alpha-D-ribose 1-diphosphate (R04378, EC 2.4.2.7). Catalysed by adenine phosphoribosyltransferase: apt.
Hypoxanthine <=> Adenine. Adenine + H2O <=> Hypoxanthine + Ammonia (R01244, EC 3.5.4.2). Catalysed by adenine deaminase: add (CH67_1644).
Hypoxanthine <=> Deoxyinosine. Deoxyinosine + Orthophosphate <=> Hypoxanthine + 2-Deoxy-D-ribose 1-phosphate (R02748, EC 2.4.2.1). Catalysed by purine-nucleoside phosphorylase: deoD.
IMP <=> Hypoxanthine. IMP + Diphosphate <=> Hypoxanthine + 5-Phospho-alpha-D-ribose 1-diphosphate (R01132, EC 2.4.2.8). Catalysed by hypoxanthine phosphoribosyltransferase: hpt.
Dimethylallyl diphosphate <=> tRNA containing 6-isopentenyladenosine. Dimethylallyl diphosphate + tRNA adenine <=> Diphosphate + tRNA containing 6-isopentenyladenosine (R01122, EC 2.5.1.75). Catalysed by tRNA dimethylallyltransferase: miaA (CH67_1234).
D-Fructose <=> D-Fructose 6-phosphate. ATP + D-Fructose <=> ADP + D-Fructose 6-phosphate (R00760, EC 2.7.1.4). Catalysed by fructokinase: CH67_1889.
D-Fructose 1-phosphate <=> Glycerone phosphate. D-Fructose 1-phosphate <=> Glycerone phosphate + D-Glyceraldehyde (R02568, EC 4.1.2.13). Catalysed by fructose-bisphosphate aldolase, class II: fba.
alpha-D-Glucose <=> beta-D-Glucose (R01602, EC 5.1.3.3). Catalysed by aldose 1-epimerase: CH67_1142.
beta-D-Glucose <=> beta-D-Glucose 6-phosphate. ATP + beta-D-Glucose <=> ADP + beta-D-Glucose 6-phosphate (R01600, EC 2.7.1.2). Catalysed by glucokinase: glk; glucokinase: CH67_1651, CH67_1927.
Cytidine <=> Uridine. Cytidine + H2O <=> Uridine + Ammonia (R01878, EC 3.5.4.5). Catalysed by cytidine deaminase: cdd (CH67_1884).
CMP <=> Cytidine. ATP + Cytidine <=> ADP + CMP (R00513, EC 2.7.1.48). Catalysed by uridine kinase: udk (CH67_1932).
CMP <=> Cytidine. UTP + Cytidine <=> UDP + CMP (R00516). Catalysed by uridine kinase: udk.
CMP <=> Cytidine. GTP + Cytidine <=> GDP + CMP (R00517, EC 2.7.1.48). Catalysed by uridine kinase: udk.
CMP <=> Cytidine. dATP + Cytidine <=> dADP + CMP (R01548). Catalysed by uridine kinase: udk.
CMP <=> Cytidine. dGTP + Cytidine <=> dGDP + CMP (R02091). Catalysed by uridine kinase: udk.
CMP <=> Cytidine. dCTP + Cytidine <=> dCDP + CMP (R02371). Catalysed by uridine kinase: udk.
CMP <=> Cytidine. dUTP + Cytidine <=> dUDP + CMP (R02372). Catalysed by uridine kinase: udk.
CDP <=> CMP. ATP + CMP <=> ADP + CDP (R00512, EC 2.7.4.25). Catalysed by CMP/dCMP kinase: cmk (CH67_1359).
dCTP <=> dUTP. dCTP + H2O <=> dUTP + Ammonia (R02325, EC 3.5.4.13). Catalysed by dCTP deaminase: dcd (CH67_1576).
dUDP <=> dUMP. ATP + dUMP <=> ADP + dUDP (R02098, EC 2.7.4.9). Catalysed by dTMP kinase: tmk.
L-Serine <=> Dehydroalanine. L-Serine <=> Dehydroalanine + H2O (R00590, EC 4.3.1.17). Catalysed by L-serine dehydratase: CH67_1710.
L-Serine <=> 5,10-Methylenetetrahydromethanopterin. L-Serine + 5,6,7,8-Tetrahydromethanopterin <=> 5,10-Methylenetetrahydromethanopterin + Glycine + H2O (R09099, EC 2.1.2.1). Catalysed by glycine hydroxymethyltransferase: CH67_1027.
Chitin <=> N-Acetyl-D-glucosamine. Chitin + H2O <=> N-Acetyl-D-glucosamine + Chitin (R01206, EC 3.2.1.14). Catalysed by chitinase: CH67_1918, CH67_350.
Chitin <=> Chitobiose. Chitin + H2O <=> Chitobiose + Chitin (R02334, EC 3.2.1.14). Catalysed by chitinase: CH67_1918, CH67_350.
Chitobiose <=> N-Acetyl-D-glucosamine. Chitobiose + H2O <=> 2 N-Acetyl-D-glucosamine (R00022, EC 3.2.1.52). Catalysed by beta-N-acetylhexosaminidase: CH67_1657, CH67_853.
Uroporphyrinogen I <=> Coproporphyrinogen I. Uroporphyrinogen I <=> Coproporphyrinogen I + 4 CO2 (R04972, EC 4.1.1.37). Catalysed by uroporphyrinogen decarboxylase: hemE.
Heme <=> Heme O. Heme + H2O + trans,trans-Farnesyl diphosphate <=> Heme O + Diphosphate (R07411, EC 2.5.1.141). Catalysed by heme o synthase: cyoE (CH67_471).
Hydroxyproline <=> L-1-Pyrroline-3-hydroxy-5-carboxylate. Hydroxyproline + NAD+ <=> L-1-Pyrroline-3-hydroxy-5-carboxylate + NADH + H+ (R03291, EC 1.5.1.2). Catalysed by pyrroline-5-carboxylate reductase: proC.
Hydroxyproline <=> L-1-Pyrroline-3-hydroxy-5-carboxylate. Hydroxyproline + NADP+ <=> L-1-Pyrroline-3-hydroxy-5-carboxylate + NADPH + H+ (R03293, EC 1.5.1.2). Catalysed by pyrroline-5-carboxylate reductase: proC.
alpha-D-Ribose 1-phosphate <=> D-Ribose 5-phosphate (R01057, EC 5.4.2.2, 5.4.2.7). Catalysed by phosphoglucomutase: CH67_785; phosphopentomutase: deoB (CH67_2070).
UMP <=> Uracil. UMP + Diphosphate <=> Uracil + 5-Phospho-alpha-D-ribose 1-diphosphate (R00966, EC 2.4.2.9). Catalysed by uracil phosphoribosyltransferase: upp (CH67_1917).
UMP <=> Uridine. UTP + Uridine <=> UDP + UMP (R00967). Catalysed by uridine kinase: udk.
UMP <=> Uridine. GTP + Uridine <=> GDP + UMP (R00968, EC 2.7.1.48). Catalysed by uridine kinase: udk.
UMP <=> Uridine. ITP + Uridine <=> IDP + UMP (R00970). Catalysed by uridine kinase: udk.
UMP <=> Uridine. dGTP + Uridine <=> dGDP + UMP (R01880). Catalysed by uridine kinase: udk.
UMP <=> Uridine. dTTP + Uridine <=> dTDP + UMP (R02097). Catalysed by uridine kinase: udk.
UMP <=> Uridine. dCTP + Uridine <=> dCDP + UMP (R02327). Catalysed by uridine kinase: udk.
UMP <=> Uridine. dUTP + Uridine <=> dUDP + UMP (R02332). Catalysed by uridine kinase: udk.
Riboflavin <=> FMN. FMN + H2O <=> Riboflavin + Orthophosphate (R00548, EC 3.1.3.2). Catalysed by lysosomal acid phosphatase: CH67_286.
Thiamin diphosphate <=> Thiamin monophosphate. Thiamin diphosphate + H2O <=> Thiamin monophosphate + Orthophosphate (R00615, EC 3.6.1.-). Catalysed by ribosome biogenesis GTPase / thiamine phosphate phosphatase: rsgA.
Thiamin diphosphate <=> Thiamin triphosphate. Thiamin diphosphate + ADP <=> Thiamin triphosphate + AMP (R11319, EC 2.7.4.3). Catalysed by adenylate kinase: CH67_1127.
